One subsystem of Published model iVM679, a genome-scale metabolic model of an organism that the file does not name: 1 reaction.
The model file names no subsystems; reactions are grouped by the subsystem or pathway that their identifiers have in BiGG, VMH, KEGG or MetaCyc, so a group may be only a fragment of its pathway.

1. pyruvate:NAD+ 2-oxidoreductase (CoA-acetylating)
   coa + nad + pyr ⇌ accoa + co2 + nadh  (cytoplasm)

Subsystem: pyruvate fermentation to acetate and lactate I